Methane metabolism in Vibrio vulnificus (strain YJ016)
Subsystem of Path2Models BMID000000141316, a genome-scale metabolic model of Vibrio vulnificus (strain YJ016). It holds 30 reactions and 73 genes.
The model assigns no subsystems; reactions are grouped by the KEGG pathway of their KEGG reaction, so a group may be only a fragment of its pathway. Arrows are two-way because the pipeline did not curate directions.

1. D-fructose-1,6-bisphosphate D-glyceraldehyde-3-phosphate-lyase (glycerone-phosphate-forming) (MNXR2184_i), EC 4.1.2.13
   D-fructofuranose 1,6-bisphosphate(4-) <-> D-glyceraldehyde 3-phosphate + glycerone phosphate  (intracellular)
   Genes: VV2857 or MetaCyc_GJ9W_2926_MONOMER
   KEGG R01068, R01070

2. ATP:D-fructose-6-phosphate 1-phosphotransferase (MNXR39694_i), EC 2.7.1.11
   H(+) + D-fructofuranose 1,6-bisphosphate(4-) + ADP <-> ATP + beta-D-fructofuranose 6-phosphate(2-)  (intracellular)
   Genes: VV3110 or VV0434 or VV3020 or MetaCyc_GJ9W_3219_MONOMER
   KEGG R00756, R04779

3. D-Fructose-1,6-bisphosphate 1-phosphohydrolase (MNXR39683_i), EC 3.1.3.11
   H2O + D-fructofuranose 1,6-bisphosphate(4-) <-> beta-D-fructofuranose 6-phosphate(2-) + phosphate  (intracellular)
   Genes: VV0434 or VV3020 or VV3110 or MetaCyc_GJ9W_452_MONOMER or MetaCyc_GJ9W_3118_MONOMER
   KEGG R00762, R04780

4. 3-Phosphoserine:2-oxoglutarate aminotransferase (MNXR32268_i), EC 2.6.1.52
   2-oxoglutarate + O-phospho-L-serine <-> 3-phospho-hydroxypyruvate + L-glutamate  (intracellular)
   Genes: VV1451 or MetaCyc_GJ9W_1506_MONOMER
   KEGG R04173

5. 3-Phospho-D-glycerate:NAD+ 2-oxidoreductase (MNXR4184_i), EC 1.1.1.95
   H(+) + NADH(2-) + 3-phospho-hydroxypyruvate <-> 3-phospho-D-glycerate + NAD(+)  (intracellular)
   Genes: VV2851 or VVA1466 or MetaCyc_GJ9W_4867_MONOMER or MetaCyc_GJ9W_2921_MONOMER or MetaCyc_GJ9W_3257_MONOMER
   KEGG R01513

6. 2-Phospho-D-glycerate 2,3-phosphomutase (MNXR4195_i), EC 5.4.2.1, 5.4.2.4
   3-phospho-D-glycerate <-> 2-phospho-D-glycerate  (intracellular)
   Genes: VV1477 or VV3082 or VVA1671 or MetaCyc_GJ9W_3191_MONOMER
   KEGG R01518

7. 2-phospho-D-glycerate hydro-lyase (phosphoenolpyruvate-forming) (MNXR1898_i), EC 4.2.1.11
   H2O + phosphoenolpyruvate <-> 2-phospho-D-glycerate  (intracellular)
   Genes: VV2818 or MetaCyc_GJ9W_2887_MONOMER
   KEGG R00658

8. ATP:(R)-glycerate 2-phosphotransferase (MNXR2757_i), EC 2.7.1.165, 2.7.1.31
   H(+) + 2-phospho-D-glycerate + ADP <-> D-glycerate + ATP  (intracellular)
   Genes: MetaCyc_GJ9W_4791_MONOMER or MetaCyc_GJ9W_2813_MONOMER
   KEGG R08572

9. D-Glycerate:NAD+ 2-oxidoreductase (MNXR2769_i), EC 1.1.1.26, 1.1.1.29, 1.1.1.79, 1.1.1.81
   H(+) + NADH(2-) + 3-hydroxypyruvate <-> D-glycerate + NAD(+)  (intracellular)
   Genes: VV2923
   KEGG R01388

10. (S)-malate:NAD+ oxidoreductase (MNXR3464_i), EC 1.1.1.299, 1.1.1.37, 1.1.1.38
   H(+) + NADH(2-) + oxaloacetate <-> NAD(+) + (S)-malate  (intracellular)
   Genes: VV0467 or MetaCyc_GJ9W_485_MONOMER
   KEGG R00342

11. (S)-Malate:CoA ligase (ADP-forming) (MNXR9750_i), EC 6.2.1.9
   CoA + ATP + (S)-malate <-> (S)-malyl-CoA + ADP + phosphate  (intracellular)
   Genes: MetaCyc_GJ9W_1080_MONOMER
   KEGG R01256

12. (3S)-3-carboxy-3-hydroxypropanoyl-CoA glyoxylate-lyase (acetyl-CoA-forming) (MNXR7109_i), EC 4.1.3.24
   acetyl-CoA(4-) + glyoxylate <-> (S)-malyl-CoA  (intracellular)
   KEGG R00473

13. Formate:NAD+ oxidoreductase (MNXR2200_i), EC 1.2.1.2
   formate + NAD(+) <-> NADH(2-) + CO(2)  (intracellular)
   Genes: VV1698 or VV1699 or VV1700 or VVA0200 or MetaCyc_GJ9W_4320_MONOMER or MetaCyc_GJ9W_1757_MONOMER
   KEGG R00519

14. phosphate:oxaloacetate carboxy-lyase (adding phosphate;phosphoenolpyruvate-forming) (MNXR4381_i), EC 4.1.1.31
   H(+) + oxaloacetate + phosphate <-> CO(2) + H2O + phosphoenolpyruvate  (intracellular)
   Genes: VV3004 or VV0207
   KEGG R00345

15. pyruvate:ferredoxin 2-oxidoreductase (CoA-acetylating) (MNXR56605_i), EC 1.2.7.-, 1.2.7.1
   H(+) + CO(2) + reduced ferredoxin + acetyl-CoA(4-) <-> CoA + oxidized ferredoxin + pyruvate  (intracellular)
   Genes: VV2342 or VV2771 or VV2772 or VV2773 or VVA1021 or VVA1022 or VVA1023
   KEGG R01196

16. ATP:pyruvate,water phosphotransferase (MNXR4414_i), EC 2.7.9.2
   H2O + pyruvate + ATP <-> 2 H(+) + AMP + phosphoenolpyruvate + phosphate  (intracellular)
   Genes: VVA0514 or VV0500 or VV1289 or VVA0713 or MetaCyc_GJ9W_3908_MONOMER
   KEGG R00199

17. formate:NADP+ oxidoreductase (MNXR6148_i), EC 1.2.1.2, 1.2.1.43
   formate + NADP(+) <-> CO(2) + NADPH  (intracellular)
   Genes: VV1698 or VV1699 or VV1700 or VVA0200 or MetaCyc_GJ9W_4320_MONOMER or MetaCyc_GJ9W_1757_MONOMER
   KEGG R00134

18. S-(hydroxymethyl)glutathione dehydrogenase (MNXR2062_i), EC 1.-.-.-, 1.1.1.284
   H(+) + NADH(2-) + S-formylglutathionate(1-) <-> S-(hydroxymethyl)glutathione(1-) + NAD(+)  (intracellular)
   Genes: VV0841
   KEGG R06983

19. S-(hydroxymethyl)glutathione synthase (MNXR2064_i), EC 4.4.1.22
   formaldehyde + glutathione <-> S-(hydroxymethyl)glutathione(1-)  (intracellular)
   KEGG R06982

20. methanol:NAD+ oxidoreductase (MNXR640_i), EC 1.1.1.244
   H(+) + NADH(2-) + formaldehyde <-> methanol + NAD(+)  (intracellular)
   Genes: VV1506 or VVA0294
   KEGG R00605

21. Methanol:oxygen oxidereductase (MNXR10335_i), EC 1.1.3.13
   hydrogen peroxide + formaldehyde <-> methanol + dioxygen  (intracellular)
   Genes: VV1506 or VVA0294
   KEGG R00608

22. methanol:ferricytochrome-c oxidoreductase (MNXR14745_i), EC 1.1.2.7
   2 H(+) + 2 ferrocytochrome c + formaldehyde <-> methanol + 2 ferricytochrome c  (intracellular)
   Genes: VV1506 or VVA0294
   KEGG R01146

23. O-phospho-L-serine phosphohydrolase (MNXR4486_i), EC 3.1.3.2, 3.1.3.26, 3.1.3.3, 3.1.3.8
   H2O + O-phospho-L-serine <-> L-serine + phosphate  (intracellular)
   Genes: VV2674 or MetaCyc_GJ9W_3477_MONOMER or MetaCyc_GJ9W_3584_MONOMER or MetaCyc_GJ9W_2733_MONOMER
   KEGG R00582

24. L-Serine:glyoxylate aminotransferase (MNXR5465_i), EC 2.6.1.45
   L-serine + glyoxylate <-> glycine + 3-hydroxypyruvate  (intracellular)
   Genes: VV2958 or VV0898 or VVA0693 or MetaCyc_GJ9W_3050_MONOMER
   KEGG R00588

25. 5,10-Methylenetetrahydrofolate:glycine hydroxymethyltransferase (MNXR2619_i), EC 2.1.2.1
   (6R)-5,10-methylenetetrahydrofolate + H2O + glycine <-> L-serine + (6S)-5,6,7,8-tetrahydrofolate  (intracellular)
   Genes: VV0898 or VVA0693 or VVA0696 or MetaCyc_GJ9W_3917_MONOMER or MetaCyc_GJ9W_3955_MONOMER or MetaCyc_GJ9W_4089_MONOMER or MetaCyc_GJ9W_927_MONOMER
   KEGG R00945

26. 5,10-methylenetetrahydromethanopterin:glycine hydroxymethyltransferase (MNXR18595_i), EC 2.1.2.-, 2.1.2.1
   H2O + glycine + 5,10-methylenetetrahydromethanopterin(3-) <-> L-serine + 5,6,7,8-tetrahydromethanopterin(3-)  (intracellular)
   Genes: VV0898 or VVA0693
   KEGG R09099

27. acetyl-CoA:phosphate acetyltransferase (MNXR4502_i), EC 2.3.1.8
   CoA + acetyl phosphate(2-) <-> acetyl-CoA(4-) + phosphate  (intracellular)
   Genes: VV2134 or MetaCyc_GJ9W_2191_MONOMER
   KEGG R00230

28. Acetate:CoA ligase (AMP-forming) (MNXR453_i), EC 6.2.1.1
   diphosphate(3-) + AMP + acetyl-CoA(4-) <-> CoA + acetate + ATP  (intracellular)
   Genes: VV3133 or MetaCyc_GJ9W_4402_MONOMER or MetaCyc_GJ9W_3242_MONOMER
   KEGG R00235

29. ATP:acetate phosphotransferase (MNXR390_i), EC 2.7.2.1, 2.7.2.15
   acetyl phosphate(2-) + ADP <-> acetate + ATP  (intracellular)
   Genes: VV2133 or VVA0658 or MetaCyc_GJ9W_4054_MONOMER or MetaCyc_GJ9W_2190_MONOMER
   KEGG R00315

30. S-Formylglutathione hydrolase (MNXR4826_i), EC 3.1.2.12
   H2O + S-formylglutathionate(1-) <-> H(+) + formate + glutathione  (intracellular)
   Genes: VV0840
   KEGG R00527